1150773.3 (emmamglass/PATHGENN): D-Glutamine and D-glutamate metabolism
Organism: Streptococcus pyogenes JRS4
3 reactions and 4 genes.
The model file names no subsystems; reactions are grouped by the subsystem or pathway that their identifiers have in BiGG, VMH, KEGG or MetaCyc, so a group may be only a fragment of its pathway.
Identifiers like metz:METMT2_0819 are KEGG genes, often of other species, which seem to stand in for this genome's matching genes.

reaction | equation | compartment | EC | gene rule | PMID
UDP-N-acetylmuramate:L-alanine ligase (ADP-forming) | ATP + L-Alanine + UDP-MurNAc → UDP-N-acetylmuramoyl-L-alanine + ADP + Phosphate + H+ | cytosol | 6.3.2.8 | metz:METMT2_0819 or spf:SpyM51565 | -
UDP-N-acetylmuramoyl-L-alanine:D-glutamate ligase(ADP-forming) | D-Glutamate + UDP-N-acetylmuramoyl-L-alanine + ATP → UDP-N-acetylmuramoyl-L-alanyl-D-glutamate + ADP + Phosphate + H+ | cytosol | 6.3.2.9 | spm:spyM18_1542 | -
Glutamate Racemase | L-Glutamate ⇌ D-Glutamate | cytosol | 5.1.1.3 | spa:M6_Spy0329 | -